peptidoglycan biosynthesis I (meso-diaminopimelate containing) in an organism or community that the file does not name
Subsystem of bin_019 (David-Lee86/min-com-choc), a genome-scale metabolic model of an organism or community that the file does not name. It holds 3 reactions and 3 genes.

1. UDP-N-acetylmuramoyl-L-alanyl-D-glutamyl-meso-2,6-diaminopimelyl-D-alanyl-D-alanine:undecaprenyl-phosphate transferase (PHOSNACMURPENTATRANS-RXN)
   UDP-N-acetyl-α-D-muramoyl-L-alanyl-γ-D-glutamyl-meso-2,6-diaminopimeloyl-D-alanyl-D-alanine + di-trans,octa-cis-undecaprenyl phosphate -> Und-PP-Mur2Ac-L-Ala-γ-D-Glu-DAP-D-Ala-D-Ala + UMP  (cytosol)
   Genes: (bin_019_contig25_197242_198342_+) or (bin_019_contig4_4391_5473_-)

2. UDP-N-acetyl-D-glucosamine:N-acetylmuramoyl-L-alanyl-D-glutamyl-meso-2,6-diaminopimelyl-D-alanyl-D-alanine-diphosphoundecaprenol 4-β-N-acetylglucosaminlytransferase (NACGLCTRANS-RXN)
   Und-PP-Mur2Ac-L-Ala-γ-D-Glu-DAP-D-Ala-D-Ala + UDP-N-acetyl-α-D-glucosamine -> H+ + β-D-GlcNAc-(1→4)-Mur2Ac(oyl-L-Ala-γ-D-Glu-DAP-D-Ala-D-Ala)-PP-Und + UDP  (cytosol)
   Genes: bin_019_contig4_793_1851_-

3. lipid II flippase (TRANS-RXN0-286)
   β-D-GlcNAc-(1→4)-Mur2Ac(oyl-L-Ala-γ-D-Glu-DAP-D-Ala-D-Ala)-PP-Und [cytosol] + H+ [extracellular] -> β-D-GlcNAc-(1→4)-Mur2Ac(oyl-L-Ala-γ-D-Glu-DAP-D-Ala-D-Ala)-PP-Und [extracellular] + H+ [cytosol]

Genes: bin_019_contig25_197242_198342_+, bin_019_contig4_4391_5473_-, bin_019_contig4_793_1851_-